L-isoleucine biosynthesis II in an organism or community that the file does not name
Subsystem of SRR22360839_bin.3 (ParkinsonLab/Chicken_microbiome), a genome-scale metabolic model of an organism or community that the file does not name. It holds 4 reactions and 1 gene.

1. 2,3-Dihydroxy-3-methylbutanoate hydro-lyase, EC 4.2.1.9
   2,3-Dihydroxy-isovalerate -> H2O + 3-Methyl-2-oxobutanoate  (cytosol)
   Genes: k141_51494_275_1129
   KEGG R01209; MetaNetX MNXR106867

2. (R)-2,3-Dihydroxy-3-methylpentanoate hydro-lyase, EC 4.2.1.9
   2,3-Dihydroxy-3-methylvalerate -> H2O + 3MOP  (cytosol)
   Genes: k141_51494_275_1129

3. dihydroxy-acid dehydratase (2,3-dihydroxy-3-methylpentanoate), EC 4.2.1.9
   2,3-Dihydroxy-3-methylvalerate -> H2O + (R)-2-Oxo-3-methylpentanoate  (cytosol)
   Genes: k141_51494_275_1129

4. (R)-2,3-Dihydroxy-3-methylbutanoate hydro-lyase, EC 4.2.1.9
   (2R)-2,3-dihydroxy-3-methylbutanoate -> H2O + 3-Methyl-2-oxobutanoate  (cytosol)
   Genes: k141_51494_275_1129